# Butanoate metabolism - Staphylococcus aureus subsp. aureus 71193 (MSSA)
KEGG pathway sud00650
Organism: Staphylococcus aureus subsp. aureus 71193 (MSSA) (Prokaryotes > Bacteria > Bacilli > Staphylococcus)
Derived from the reference map by orthology, which does not show that the pathway is active here.
Class: Metabolism > Carbohydrate metabolism

[Reactions]
Acetyl-CoA <=> Acetoacetyl-CoA. 2 Acetyl-CoA <=> CoA + Acetoacetyl-CoA (R00238, EC 2.3.1.9). Catalysed by acetyl-CoA C-acetyltransferase: ST398NM01_0434, ST398NM01_0650.
Acetoacetyl-CoA + Acetyl-CoA => (S)-3-Hydroxy-3-methylglutaryl-CoA. (S)-3-Hydroxy-3-methylglutaryl-CoA + CoA <=> Acetyl-CoA + H2O + Acetoacetyl-CoA (R01978, EC 2.3.3.10). Catalysed by hydroxymethylglutaryl-CoA synthase: ST398NM01_2596.
4-Aminobutanoate <=> Succinate semialdehyde. 4-Aminobutanoate + 2-Oxoglutarate <=> Succinate semialdehyde + L-Glutamate (R01648, EC 2.6.1.19). Catalysed by 4-aminobutyrate aminotransferase: ST398NM01_2652.
Succinate <=> Fumarate. Quinone + Succinate <=> Hydroquinone + Fumarate (R02164, EC 1.3.5.1). Catalysed by succinate dehydrogenase flavoprotein subunit: ST398NM01_1144; succinate dehydrogenase iron-sulfur subunit: ST398NM01_1145; succinate dehydrogenase cytochrome b subunit: ST398NM01_1143.
Pyruvate => Acetyl-CoA. Acetyl-CoA + Formate <=> CoA + Pyruvate (R00212, EC 2.3.1.54). Catalysed by formate C-acetyltransferase: ST398NM01_0235.
Pyruvate => (S)-2-Acetolactate. (S)-2-Acetolactate + CO2 <=> 2 Pyruvate (R00226, EC 2.2.1.6). Catalysed by acetolactate synthase I/II/III large subunit: ST398NM01_2093, ST398NM01_2268; acetolactate synthase I/III small subunit: ST398NM01_2094.
(S)-2-Acetolactate => (R)-Acetoin. (S)-2-Acetolactate <=> (R)-Acetoin + CO2 (R02948, EC 4.1.1.5). Catalysed by acetolactate decarboxylase: ST398NM01_2267, ST398NM01_2649.
(R)-Acetoin <=> (R,R)-Butane-2,3-diol. (R,R)-Butane-2,3-diol + NAD+ <=> (R)-Acetoin + NADH + H+ (R02946, EC 1.1.1.4). Catalysed by meso-butanediol dehydrogenase / (S,S)-butanediol dehydrogenase / diacetyl reductase: ST398NM01_0140.
Diacetyl => (R)-Acetoin. (R)-Acetoin + NAD+ <=> Diacetyl + NADH + H+ (R02855, EC 1.1.1.303). Catalysed by meso-butanediol dehydrogenase / (S,S)-butanediol dehydrogenase / diacetyl reductase: ST398NM01_0140.
Diacetyl => (S)-Acetoin. Diacetyl + NADH + H+ <=> (S)-Acetoin + NAD+ (R09078, EC 1.1.1.304). Catalysed by meso-butanediol dehydrogenase / (S,S)-butanediol dehydrogenase / diacetyl reductase: ST398NM01_0140.
(S)-Acetoin <=> (S,S)-Butane-2,3-diol. (S,S)-Butane-2,3-diol + NAD+ <=> (S)-Acetoin + NADH + H+ (R03707, EC 1.1.1.76). Catalysed by meso-butanediol dehydrogenase / (S,S)-butanediol dehydrogenase / diacetyl reductase: ST398NM01_0140.
Pyruvate => Acetyl-CoA. 2 Reduced ferredoxin + Acetyl-CoA + CO2 + 2 H+ <=> 2 Oxidized ferredoxin + Pyruvate + CoA (R01196, EC 1.2.7.11). Catalysed by 2-oxoglutarate/2-oxoacid ferredoxin oxidoreductase subunit alpha: ST398NM01_1291; 2-oxoglutarate/2-oxoacid ferredoxin oxidoreductase subunit beta: ST398NM01_1292.
Butanal => Butanoyl-CoA. Butanal + CoA + NAD+ <=> Butanoyl-CoA + NADH + H+ (R01172, EC 1.2.1.10). Catalysed by acetaldehyde dehydrogenase / alcohol dehydrogenase: ST398NM01_0162.
(S)-3-Hydroxybutanoyl-CoA <=> Acetoacetyl-CoA. (S)-3-Hydroxybutanoyl-CoA + NAD+ <=> Acetoacetyl-CoA + NADH + H+ (R01975, EC 1.1.1.35). Catalysed by 3-hydroxyacyl-CoA dehydrogenase: ST398NM01_0242.
meso-2,3-Butanediol <=> (R)-Acetoin. meso-2,3-Butanediol + NAD+ <=> (R)-Acetoin + NADH + H+ (R10505, EC 1.1.1.-). Catalysed by meso-butanediol dehydrogenase / (S,S)-butanediol dehydrogenase / diacetyl reductase: ST398NM01_0140.
